One subsystem of EC_HMR (SysBioChalmers/EnzymeConstrained_humanModels), a genome-scale metabolic model of Homo sapiens: 10 reactions.
The model file names no subsystems; reactions are grouped by the subsystem or pathway that their identifiers have in BiGG, VMH, KEGG or MetaCyc, so a group may be only a fragment of its pathway.

reaction | equation | compartment | EC | gene rule | PMID
HMR_0584 | H2O + PGP-CL pool -> PG-CL pool + Pi | mitochondria | - | - | -
HMR_0647 | ethanolamine -> acetaldehyde + NH3 | cytosol | - | - | -
HMR_7601 | 1-alkyl-2-acylglycerophosphoethanolamine + H+ + NADPH + O2 -> 2 H2O + NADP+ + O-1-alk-1-enyl-2-acyl-sn-glycero-3-phosphoethanolamine | cytosol | - | - | -
HMR_8522 | 1-radyl-2-acyl-sn-glycero-3-phosphocholine + H2O -> 1-alkyl-2-lysoglycerol-3-phosphocholine + fatty acid-LD-TG2 pool | cytosol | - | - | -
HMR_8521 | 1-alkyl-2-lysoglycerol-3-phosphocholine + acetyl-CoA -> 2-acetyl-1-alkyl-sn-glycero-3-phosphocholine + CoA | cytosol | - | - | -
HMR_7597 | alkyl-glycerone-3-phosphate + fatty acid-LD-TG2 pool -> 2-acyl-1-alkyl-sn-glycero-3-phosphate + H2O | cytosol | - | - | -
HMR_0484 | CDP-glycerol + H2O -> CMP + sn-glycerol-3-phosphate | cytosol | - | - | -
(reversible) | CMP + sn-glycerol-3-phosphate -> CDP-glycerol + H2O | cytosol | - | - | -
HMR_8423 | 1-alkyldihydroxyacetone-phosphate + H+ + NADPH -> alkyl-glycerone-3-phosphate + NADP+ | cytosol | - | - | -
(reversible) | alkyl-glycerone-3-phosphate + NADP+ -> 1-alkyldihydroxyacetone-phosphate + H+ + NADPH | cytosol | - | - | -

Subsystem: Glycerophospholipid metabolism